One subsystem of universal_model_io (krotlkpt/D_glgC_FBA), a genome-scale metabolic model of an organism or community that the file does not name: 26 reactions.
The model file names no subsystems; reactions are grouped by the subsystem or pathway that their identifiers have in BiGG, VMH, KEGG or MetaCyc, so a group may be only a fragment of its pathway.

1. UDP-N-acetyl-D-glucosamine 2-epimerase (Hydrolysis), EC 3.2.1.183, 5.1.3.14, 5.1.3.7
   H2O + UDP-N-acetyl-D-glucosamine → N-Acetyl-D-mannosamine + H+ + UDP C9H11N2O12P2  (cytosol)

2. UDP-N-acetylglucosamine 4-epimerase, EC 5.1.3.2, 5.1.3.7
   UDP-N-acetyl-D-glucosamine → UDP-N-acetyl-D-galactosamine  (cytosol)

3. UAGDP2
   D-Glucosamine 1-phosphate + H+ + UTP C9H11N2O15P3 → Diphosphate + UDP-glucosamine  (cytosol)

4. N-acetylgalactosamine kinase, EC 2.7.1.157, 2.7.1.162
   N-Acetyl-D-galactosamine + ATP C10H12N5O13P3 → N-Acetyl-D-galactosamine 1-phosphate + ADP C10H12N5O10P2 + H+  (cytosol)

5. UDP-N-acetylgalactosamine diphosphorylase, EC 2.7.7.83
   N-Acetyl-D-galactosamine 1-phosphate + H+ + UTP C9H11N2O15P3 → Diphosphate + UDP-N-acetyl-D-galactosamine  (cytosol)

6. N-Acetylneuraminate 9-phosphate pyruvate-lyase (pyruvate-phosphorylating), EC 2.5.1.57
   N-Acetyl-D-mannosamine 6-phosphate + H2O + Phosphoenolpyruvate → N-Acetylneuraminate 9-phosphate + Phosphate  (cytosol)

7. N-Acetylneuraminate 9-phosphate phosphohydrolase, EC 3.1.3.29
   N-Acetylneuraminate 9-phosphate + H2O → N-Acetylneuraminate + Phosphate  (cytosol)

8. CTP:N-acylneuraminate cytidylyltransferase, EC 2.7.7.43
   N-Acetylneuraminate + CTP C9H12N3O14P3 → CMP-N-acetylneuraminate + Diphosphate  (cytosol)

9. CMP-N-acetylneuraminate monooxygenase, NADH
   CMP-N-acetylneuraminate + H+ + NADPH + O2 → CMP-N-glycoloylneuraminate + H2O + NADP+  (cytosol)

10. CMP-N-acetylneuraminate monooxygenase, NADPH, EC 1.14.18.2
   CMP-N-acetylneuraminate + H+ + NADH + O2 → CMP-N-glycoloylneuraminate + H2O + NAD+  (cytosol)

11. CHTNASE
   Chtn c + 2 H2O → 3 N-Acetyl-D-glucosamine  (cytosol)

12. N-acetylglucosamine 2-epimerase, EC 5.1.3.8
   N-Acetyl-D-glucosamine → N-Acetyl-D-mannosamine  (cytosol)

13. Chitinase, extracellular
   Chtn c + 2 H2O → 3 N-Acetyl-D-glucosamine  (extracellular space)

14. Hexokinase (D-glucosamine:ATP), EC 2.7.1.1, 2.7.1.8
   ATP C10H12N5O13P3 + D-Glucosamine → ADP C10H12N5O10P2 + D-Glucosamine 6-phosphate + H+  (cytosol)

15. GDP-L-fucose:NADP+ 4-oxidoreductase (3,5-epimerizing) Fructose and mannose metabolism EC:1.1.1.271
   GDP-4-dehydro-6-deoxy-D-mannose + H+ + NADH → GDP-L-fucose + NAD+  (cytosol)

16. UDP-D-Glucuronate Carboxy-Lyase (UDP-D-Xylose-Forming)
   H+ + UDP-D-glucuronate → CO2 + UDP-D-xylose  (endoplasmic reticulum)

17. N-acetylgalactosamine kinase (ITP)
   N-Acetyl-D-galactosamine + ITP C10H11N4O14P3 → N-Acetyl-D-galactosamine 1-phosphate + H+ + IDP C10H11N4O11P2  (cytosol)

18. N-Acetylneuraminate 9-phosphate pyruvate-lyase (pyruvate-phosphorylating)
   H2O + D-Mannose 6-phosphate + Phosphoenolpyruvate → 2-keto-3-deoxy-D-glycero-D-galactononic acid 9-phosphate + Phosphate  (cytosol)

19. 2-keto-3deoxy-D-glycero-D-galactononic acid phosphohydrolase
   H2O + 2-keto-3-deoxy-D-glycero-D-galactononic acid 9-phosphate → 2-keto-3-deoxy-D-glycero-D-galactononic acid + Phosphate  (cytosol)

20. CMP sialic acid synthase, nuclear, EC 2.7.7.43
   N-Acetylneuraminate + CTP C9H12N3O14P3 → CMP-N-acetylneuraminate + Diphosphate  (nucleus)

21. UDP-N-acetyl-D-glucosamine 2-epimerase Aminosugars metabolism EC:5.1.3.14, EC 3.2.1.183, 5.1.3.7
   H2O + UDP-N-acetyl-D-glucosamine → N-Acetyl-D-mannosamine + H+ + UDP C9H11N2O12P2  (endoplasmic reticulum)

22. Glycolysis / Glyconeogenesis EC:2.7.1.1
   D-Glucosamine + ITP C10H11N4O14P3 → D-Glucosamine 6-phosphate + H+ + IDP C10H11N4O11P2  (cytosol)

23. Glycolysis / Glyconeogenesis EC:2.7.1.1
   DATP C10H12N5O12P3 + D-Glucosamine → DADP C10H12N5O9P2 + D-Glucosamine 6-phosphate + H+  (cytosol)

24. EC:3.2.1.14
   2 Chtn c + H2O → 3 Chitobiose  (extracellular space)

25. Transport reaction
   Chitobiose [extracellular space] → Chitobiose [compartment l]

26. Beta-N-acetylhexosaminidase Aminosugars metabolism EC:3.2.1.52
   Chitobiose + H2O → 2 N-Acetyl-D-glucosamine  (compartment l)

Subsystem: Aminosugar metabolism